One subsystem of Lactobacillus rhamnosus E800 (Tjmoutinho/Lactobacillus), a genome-scale metabolic model of Lacticaseibacillus rhamnosus: 4 reactions and 2 genes.
The model file names no subsystems; reactions are grouped by the subsystem or pathway that their identifiers have in BiGG, VMH, KEGG or MetaCyc, so a group may be only a fragment of its pathway.

1. L-Isoleucine:2-oxoglutarate aminotransferase, EC 2.6.1.42
   2-Oxoglutarate + L-Isoleucine <-> L-Glutamate + 3MOP  (cytosol)
   Genes: 1457191_._3_._peg_._2255

2. L-Valine:2-oxoglutarate aminotransferase, EC 2.6.1.42, 2.6.1.6
   2-Oxoglutarate + L-Valine <-> L-Glutamate + 3-Methyl-2-oxobutanoate  (cytosol)
   Genes: 1457191_._3_._peg_._2255

3. L-Leucine:2-oxoglutarate aminotransferase, EC 2.6.1.42, 2.6.1.6, 2.6.1.67
   2-Oxoglutarate + L-Leucine <-> L-Glutamate + 4MOP  (cytosol)
   Genes: 1457191_._3_._peg_._2255

4. acetyl-CoA:propanoyl-CoA 2-C-acetyltransferase, EC 2.3.1.16, 2.3.1.9
   Acetyl-CoA + Propionyl-CoA <-> CoA + 2-Methylacetoacetyl-CoA  (cytosol)
   Genes: 1457191_._3_._peg_._781

Subsystem: Valine, leucine and isoleucine degradation